One subsystem of Path2Models BMID000000141919, a genome-scale metabolic model of Ralstonia pickettii (strain 12J): 24 reactions and 35 genes.
The model assigns no subsystems; reactions are grouped by the KEGG pathway of their KEGG reaction, so a group may be only a fragment of its pathway. Arrows are two-way because the pipeline did not curate directions.

1. R03898, EC 4.2.1.35
   H2O + citraconate(2-) <=> D-erythro-3-methylmalate(2-)  (intracellular)
   Genes: Rpic_1381 or Rpic_1382 or Rpic_2144 or Rpic_2145
   KEGG R03898

2. (2R,3S)-3-methylmalate:NAD+ oxidoreductase, EC 1.1.1.85, 1.1.1.n5
   NADH(2-) + CO(2) + 2-oxobutanoate <=> D-erythro-3-methylmalate(2-) + NAD(+)  (intracellular)
   Genes: Rpic_2143
   KEGG R00994

3. 3-Isopropylmalate:NAD+ oxidoreductase, EC 1.1.1.85
   H(+) + NADH(2-) + (2S)-2-isopropyl-3-oxosuccinate(2-) <=> NAD(+) + (2R,3S)-3-isopropylmalate(2-)  (intracellular)
   Genes: Rpic_2143 or MetaCyc_GH94_2173_MONOMER
   KEGG R04426

4. 3-Isopropylmalate hydro-lyase, EC 4.2.1.33
   (2R,3S)-3-isopropylmalate(2-) <=> 2-isopropylmaleate(2-) + H2O  (intracellular)
   Genes: Rpic_1381 or Rpic_1382 or Rpic_2144 or Rpic_2145 or MetaCyc_GH94_1399_MONOMER or MetaCyc_GH94_1400_MONOMER or MetaCyc_GH94_2174_MONOMER or MetaCyc_GH94_2175_MONOMER
   KEGG R04001

5. 2-Isopropylmalate hydro-lyase, EC 4.2.1.33
   (2S)-2-isopropylmalate(2-) <=> 2-isopropylmaleate(2-) + H2O  (intracellular)
   Genes: Rpic_1381 or Rpic_1382 or Rpic_2144 or Rpic_2145 or MetaCyc_GH94_1399_MONOMER or MetaCyc_GH94_1400_MONOMER or MetaCyc_GH94_2174_MONOMER or MetaCyc_GH94_2175_MONOMER
   KEGG R03968

6. L-leucine:NAD+ oxidoreductase (deaminating), EC 1.4.1.9
   H(+) + NADH(2-) + NH4(+) + 4-methyl-2-oxopentanoate <=> L-leucine zwitterion + H2O + NAD(+)  (intracellular)
   Genes: Rpic_4107
   KEGG R01088

7. L-Leucine:2-oxoglutarate aminotransferase, EC 2.6.1.42, 2.6.1.6, 2.6.1.67
   4-methyl-2-oxopentanoate + L-glutamate <=> L-leucine zwitterion + 2-oxoglutarate  (intracellular)
   Genes: Rpic_4107 or MetaCyc_GH94_4165_MONOMER
   KEGG R01090

8. L-Valine:2-oxoglutarate aminotransferase, EC 2.6.1.42, 2.6.1.6
   3-methyl-2-oxobutanoate + L-glutamate <=> L-valine zwitterion + 2-oxoglutarate  (intracellular)
   Genes: Rpic_4107 or Rpic_1201 or MetaCyc_GH94_4165_MONOMER
   KEGG R01214

9. L-Isoleucine:2-oxoglutarate aminotransferase, EC 2.6.1.42, 2.6.1.67
   2-oxoglutarate + L-isoleucine zwitterion <=> (S)-3-methyl-2-oxovalerate + L-glutamate  (intracellular)
   Genes: Rpic_4107 or MetaCyc_GH94_4165_MONOMER
   KEGG R02199

10. (R)-2,3-Dihydroxy-3-methylpentanoate hydro-lyase, EC 4.2.1.9
   H2O + (S)-3-methyl-2-oxovalerate <=> (2R,3R)-2,3-dihydroxy-3-methylpentanoate  (intracellular)
   Genes: Rpic_2676 or Rpic_2694 or Rpic_4082 or MetaCyc_GH94_2714_MONOMER or MetaCyc_GH94_2733_MONOMER or MetaCyc_GH94_3044_MONOMER or MetaCyc_GH94_4140_MONOMER
   KEGG R05070

11. (R)-2,3-Dihydroxy-3-methylpentanoate:NADP+ oxidoreductase (isomerizing), EC 1.1.1.86
   H(+) + (R)-3-hydroxy-3-methyl-2-oxopentanoate + NADPH <=> (2R,3R)-2,3-dihydroxy-3-methylpentanoate + NADP(+)  (intracellular)
   Genes: Rpic_2226
   KEGG R05068

12. (R)-2,3-Dihydroxy-3-methylbutanoate:NADP+ oxidoreductase (isomerizing), EC 1.1.1.86
   H(+) + 3-hydroxy-3-methyl-2-oxobutanoate + NADPH <=> NADP(+) + 2,3-dihydroxy-3-methylbutanoate  (intracellular)
   Genes: Rpic_2226
   KEGG R04440

13. 2,3-Dihydroxy-3-methylbutanoate hydro-lyase, EC 4.2.1.9
   2,3-dihydroxy-3-methylbutanoate <=> H2O + 3-methyl-2-oxobutanoate  (intracellular)
   Genes: Rpic_2676 or Rpic_2694 or Rpic_4082 or MetaCyc_GH94_2714_MONOMER or MetaCyc_GH94_2733_MONOMER or MetaCyc_GH94_3044_MONOMER or MetaCyc_GH94_4140_MONOMER
   KEGG R01209, R04441

14. acetyl-CoA:3-methyl-2-oxobutanoate C-acetyltransferase (thioester-hydrolysing, carboxymethyl-forming), EC 2.3.3.13, 4.1.3.12
   H2O + acetyl-CoA(4-) + 3-methyl-2-oxobutanoate <=> H(+) + CoA + (2S)-2-isopropylmalate(2-)  (intracellular)
   Genes: Rpic_2223 or Rpic_4806 or MetaCyc_GH94_4869_MONOMER or MetaCyc_GH94_2254_MONOMER
   KEGG R01213

15. L-Valine:pyruvate aminotransferase, EC 2.6.1.66
   3-methyl-2-oxobutanoate + L-alanine zwitterion <=> L-valine zwitterion + pyruvate  (intracellular)
   Genes: Rpic_1201 or Rpic_4107
   KEGG R01215

16. pyruvate:2-oxobutanoate acetaldehydetransferase (decarboxylating), EC 2.2.1.6, 4.1.3.18
   H(+) + 2-oxobutanoate + pyruvate <=> (S)-2-hydroxy-2-ethyl-3-oxobutanoate + CO(2)  (intracellular)
   Genes: Rpic_1228 or Rpic_2227 or Rpic_2228 or MetaCyc_GH94_2258_MONOMER or MetaCyc_GH94_2259_MONOMER
   KEGG R08648

17. (S)-2-Aceto-2-hydroxybutanoate:NADP+ oxidoreductase (isomerizing), EC 1.1.1.86, 5.4.99.3
   (S)-2-hydroxy-2-ethyl-3-oxobutanoate <=> (R)-3-hydroxy-3-methyl-2-oxopentanoate  (intracellular)
   Genes: Rpic_2226
   KEGG R05069

18. pyruvate:pyruvate acetaldehydetransferase (decarboxylating), EC 2.2.1.6, 4.1.3.18
   H(+) + 2 pyruvate <=> CO(2) + 2-acetyllactate  (intracellular)
   Genes: Rpic_1228 or Rpic_2227 or Rpic_2228 or MetaCyc_GH94_2258_MONOMER or MetaCyc_GH94_2259_MONOMER
   KEGG R00006, R00226

19. 2-Acetolactate methylmutase, EC 1.1.1.86, 5.4.99.3
   3-hydroxy-3-methyl-2-oxobutanoate <=> 2-acetyllactate  (intracellular)
   Genes: Rpic_2226
   KEGG R03052, R05071

20. R01652, EC 1.1.1.85
   H(+) + (2S)-2-isopropyl-3-oxosuccinate(2-) <=> CO(2) + 4-methyl-2-oxopentanoate  (intracellular)
   Genes: Rpic_2143
   KEGG R01652

21. L-Valine:NAD+ oxidoreductase(deaminating), EC 1.4.1.23, 1.4.1.9
   H(+) + NADH(2-) + NH4(+) + 3-methyl-2-oxobutanoate <=> L-valine zwitterion + H2O + NAD(+)  (intracellular)
   Genes: Rpic_1201 or Rpic_4107
   KEGG R01434

22. L-Isoleucine:NAD+ oxidoreductase(deaminating), EC 1.4.1.9
   H2O + L-isoleucine zwitterion + NAD(+) <=> H(+) + NADH(2-) + NH4(+) + (S)-3-methyl-2-oxovalerate  (intracellular)
   Genes: Rpic_4107
   KEGG R02196

23. L-threonine ammonia-lyase (2-oxobutanoate-forming), EC 4.3.1.19
   NH4(+) + 2-oxobutanoate <=> L-threonine zwitterion  (intracellular)
   Genes: Rpic_0325 or Rpic_0819 or Rpic_4000 or MetaCyc_GH94_4058_MONOMER or MetaCyc_GH94_325_MONOMER
   KEGG R00996

24. (R)-2-Methylmalate hydro-lyase, EC 4.2.1.35
   H2O + citraconate(2-) <=> D-citramalate(2-)  (intracellular)
   Genes: Rpic_1381 or Rpic_1382 or Rpic_2144 or Rpic_2145
   KEGG R03896

Subsystem: Valine, leucine and isoleucine biosynthesis